One subsystem of allOutput (diCenzo-GC/S_meliloti_pSymA_swapping), a genome-scale metabolic model of an organism or community that the file does not name: 227 reactions and 441 genes (part 1 of 3).
The model file names no subsystems; reactions are grouped by the subsystem or pathway that their identifiers have in BiGG, VMH, KEGG or MetaCyc, so a group may be only a fragment of its pathway.

- L-Glutamate [extracellular space] + H2O [cytosol] + ATP [cytosol] → H+ [cytosol] + Phosphate [cytosol] + ADP [cytosol] + L-Glutamate [cytosol]. L-Glutamate-ABC transport (EC 3.6.3.21), encoded by Annotated_BL225C.CDS.8247 and Annotated_BL225C.CDS.8249 and Annotated_BL225C.CDS.8250 and Annotated_BL225C.CDS.8248.
- H2O [cytosol] + ATP [cytosol] + L-Aspartate [extracellular space] → H+ [cytosol] + Phosphate [cytosol] + ADP [cytosol] + L-Aspartate [cytosol]. L-Aspartate-ABC transport (EC 3.6.3.21), encoded by Annotated_BL225C.CDS.8247 and Annotated_BL225C.CDS.8249 and Annotated_BL225C.CDS.8250 and Annotated_BL225C.CDS.8248. Closed in the default model.
- 2 H+ [extracellular space] + L-Aspartate [extracellular space] ⇌ 2 H+ [cytosol] + L-Aspartate [cytosol]. L-aspartate transport inout via proton symport (2 H), encoded by Annotated_BL225C.CDS.13418.
- H2O [cytosol] + ATP [cytosol] + L-Leucine [extracellular space] → H+ [cytosol] + Phosphate [cytosol] + ADP [cytosol] + L-Leucine [cytosol]. L-Leucine-ABC transport (EC 3.6.3.22), encoded by Annotated_BL225C.CDS.7681 or Annotated_BL225C.CDS.9437 or (Annotated_BL225C.CDS.13464 or Annotated_BL225C.CDS.9441 or Annotated_BL225C.CDS.9939) or (Annotated_BL225C.CDS.9545 or Annotated_BL225C.CDS.13466 or Annotated_BL225C.CDS.9439 or Annotated_BL225C.CDS.9937) or (Annotated_BL225C.CDS.9440 or Annotated_BL225C.CDS.3026 or Annotated_BL225C.CDS.9544) or (Annotated_BL225C.CDS.13463 or Annotated_BL225C.CDS.9546 or Annotated_BL225C.CDS.7933 or Annotated_BL225C.CDS.9442).
- Ferrichrome [extracellular space] + H2O [cytosol] + ATP [cytosol] → H+ [cytosol] + Phosphate [cytosol] + ADP [cytosol] + Ferrichrome [cytosol]. Ferrichrome ABC transport, encoded by Annotated_BL225C.CDS.10101 and Annotated_BL225C.CDS.10102 and Annotated_BL225C.CDS.10103.
- H2O [cytosol] + ATP [cytosol] + Amylotriose [extracellular space] → H+ [cytosol] + Phosphate [cytosol] + ADP [cytosol] + Amylotriose [cytosol]. Maltotriose transport via ABC system (EC 3.6.3.18), encoded by (Annotated_BL225C.CDS.12703 or Annotated_BL225C.CDS.13646 or Annotated_BL225C.CDS.13061 or Annotated_BL225C.CDS.13568) and (Annotated_BL225C.CDS.12704 or Annotated_BL225C.CDS.13644 or Annotated_BL225C.CDS.12361 or Annotated_BL225C.CDS.13062) and (Annotated_BL225C.CDS.12668 or Annotated_BL225C.CDS.13566 or Annotated_BL225C.CDS.13218 or Annotated_BL225C.CDS.13059 or Annotated_BL225C.CDS.12572 or Annotated_BL225C.CDS.9473 or Annotated_BL225C.CDS.12701 or Annotated_BL225C.CDS.13645) and (Annotated_BL225C.CDS.11358 or Annotated_BL225C.CDS.9472 or Annotated_BL225C.CDS.12702 or Annotated_BL225C.CDS.13647 or Annotated_BL225C.CDS.13060 or Annotated_BL225C.CDS.13569).
- Stachydrine [extracellular space] + H2O [cytosol] + ATP [cytosol] → H+ [cytosol] + Phosphate [cytosol] + ADP [cytosol] + Stachydrine [cytosol]. proline betaine transport in via ABC system, encoded by (Annotated_BL225C.CDS.9663 and Annotated_BL225C.CDS.9664 and Annotated_BL225C.CDS.9665) or (Annotated_BL225C.CDS.9210 and Annotated_BL225C.CDS.9211 and Annotated_BL225C.CDS.9212 and Annotated_BL225C.CDS.9213).
- Stachydrine [extracellular space] + 2 Na+ [extracellular space] ⇌ 2 Na+ [cytosol] + Stachydrine [cytosol]. proline betaine transport with Na+ symport, encoded by Annotated_BL225C.CDS.13054.
- H+ [extracellular space] + L-Proline [extracellular space] ⇌ H+ [cytosol] + L-Proline [cytosol]. L-proline transport in via proton symport, encoded by Annotated_BL225C.CDS.11737.
- L-Proline [extracellular space] ⇌ L-Proline [cytosol]. EX_pro_L_e, encoded by Annotated_BL225C.CDS.11737.
- H2O [cytosol] + ATP [cytosol] + Choline [extracellular space] → H+ [cytosol] + Phosphate [cytosol] + ADP [cytosol] + Choline [cytosol]. choline transport via ABC system (periplasm), encoded by Annotated_BL225C.CDS.9356 and Annotated_BL225C.CDS.9357 and Annotated_BL225C.CDS.9358.
- H+ [extracellular space] + Choline [extracellular space] ⇌ H+ [cytosol] + Choline [cytosol]. choline transport via proton symport, encoded by Annotated_BL225C.CDS.13054.
- Galactose [extracellular space] + H2O [cytosol] + ATP [cytosol] → H+ [cytosol] + Phosphate [cytosol] + ADP [cytosol] + Galactose [cytosol]. D-galactose ABC transport, encoded by (Annotated_BL225C.CDS.12214 and Annotated_BL225C.CDS.12213 and Annotated_BL225C.CDS.12212) or unknown gene.
- L-Glutamine [extracellular space] + H2O [cytosol] + ATP [cytosol] → H+ [cytosol] + Phosphate [cytosol] + ADP [cytosol] + L-Glutamine [cytosol]. L-glutamine ABC transport (EC 3.6.3.21, 7.4.2.1), encoded by Annotated_BL225C.CDS.8250 and Annotated_BL225C.CDS.8249 and Annotated_BL225C.CDS.8248 and Annotated_BL225C.CDS.8247.
- H+ [extracellular space] + K+ [extracellular space] ⇌ K+ [cytosol] + H+ [cytosol]. potassium transport in via proton symport (periplasm) (EC 2.A.37.-.-), encoded by (Annotated_BL225C.CDS.8512 and Annotated_BL225C.CDS.5391 and Annotated_BL225C.CDS.8232) or Annotated_BL225C.CDS.7589 or Annotated_BL225C.CDS.12189.
- D-Mannose [extracellular space] + Phosphoenolpyruvate [cytosol] ⇌ Pyruvate [cytosol] + D-mannose-6-phosphate [cytosol]. D-mannose transport via PEP:Pyr PTS (periplasm), encoded by Annotated_BL225C.CDS.10283.
- L-Methionine [extracellular space] ⇌ L-Methionine [cytosol]. L-methionine transport via diffusion (extracellular to periplasm), no gene assigned.
- D-Malate [extracellular space] + 2 H+ [extracellular space] ⇌ 2 H+ [cytosol] + D-Malate [cytosol]. D-malate transport via proton symport (2 H) (periplasm), encoded by Annotated_BL225C.CDS.13418.
- L-Asparagine [extracellular space] + H2O [cytosol] + ATP [cytosol] → H+ [cytosol] + Phosphate [cytosol] + ADP [cytosol] + L-Asparagine [cytosol]. L-asparagine ABC transport (EC 3.6.3.21), encoded by Annotated_BL225C.CDS.10985 and Annotated_BL225C.CDS.10986 and Annotated_BL225C.CDS.10987 and Annotated_BL225C.CDS.10988 and Annotated_BL225C.CDS.10989.
- L-Alanine [extracellular space] + H2O [cytosol] + ATP [cytosol] → H+ [cytosol] + Phosphate [cytosol] + ADP [cytosol] + L-Alanine [cytosol]. L-alanine ABC transport (EC 3.6.3.22), encoded by Annotated_BL225C.CDS.8250 and Annotated_BL225C.CDS.8249 and Annotated_BL225C.CDS.8248 and Annotated_BL225C.CDS.8247.
- Methane [extracellular space] ⇌ Methane [cytosol]. Methane transport via diffusion, no gene assigned.
- Glycine [extracellular space] + Na+ [extracellular space] ⇌ Na+ [cytosol] + Glycine [cytosol]. glycine reversible transport via sodium symport, encoded by Annotated_BL225C.CDS.8878.
- TRHL [extracellular space] + H2O [cytosol] + ATP [cytosol] → H+ [cytosol] + Phosphate [cytosol] + ADP [cytosol] + TRHL [cytosol]. D-trehalose ABC transport (EC 3.6.3.18), encoded by (Annotated_BL225C.CDS.13062 and Annotated_BL225C.CDS.13061 and Annotated_BL225C.CDS.13060 and Annotated_BL225C.CDS.13059) or (Annotated_BL225C.CDS.7447 and Annotated_BL225C.CDS.7448 and Annotated_BL225C.CDS.7449 and Annotated_BL225C.CDS.7451).
- L-Serine [extracellular space] + H2O [cytosol] + ATP [cytosol] → H+ [cytosol] + Phosphate [cytosol] + ADP [cytosol] + L-Serine [cytosol]. L-serine ABC transport (EC 3.6.3.21), encoded by Annotated_BL225C.CDS.8250 and Annotated_BL225C.CDS.8249 and Annotated_BL225C.CDS.8248 and Annotated_BL225C.CDS.8247.
- 4-Hydroxy-benzylalcohol [cytosol] → 4-Hydroxy-benzylalcohol [extracellular space]. transport of 4-hydroxybenzyl alcohol [extraorganism-cytosol](passive), no gene assigned.
- Malonate [extracellular space] + 2 H+ [extracellular space] ⇌ 2 H+ [cytosol] + Malonate [cytosol]. Malonate transport via proton symport, encoded by Annotated_BL225C.CDS.11017 and Annotated_BL225C.CDS.11019 and Annotated_BL225C.CDS.11020.
- 5-Methylthioadenosine [cytosol] → 5-Methylthioadenosine [extracellular space]. 5mta transport irreversible, extracellular, encoded by unknown gene.
- L-Inositol [extracellular space] + H2O [cytosol] + ATP [cytosol] → H+ [cytosol] + Phosphate [cytosol] + ADP [cytosol] + L-Inositol [cytosol]. M-inositol ABC transport, encoded by Annotated_BL225C.CDS.13516 and Annotated_BL225C.CDS.13515 and Annotated_BL225C.CDS.13514.
- Pyruvate [extracellular space] + H2O [cytosol] + ATP [cytosol] → H+ [cytosol] + Phosphate [cytosol] + ADP [cytosol] + Pyruvate [cytosol]. Pyruvate ABC transport, encoded by (Annotated_BL225C.CDS.12468 and Annotated_BL225C.CDS.5772 and Annotated_BL225C.CDS.12466) or (Annotated_BL225C.CDS.10263 and Annotated_BL225C.CDS.10262 and Annotated_BL225C.CDS.10261).
- Acetate [extracellular space] → Acetate [cytosol]. Acetic Acid transport via diffusion, no gene assigned.
- Formate [extracellular space] → Formate [cytosol]. Formic Acid transport via diffusion, no gene assigned.
- Ubiquinone-8 [cytosol] + 3 H+ [cytosol] + Formate [cytosol] → 2 H+ [extracellular space] + CO2 [cytosol] + Ubiquinol-8 [cytosol]. formate dehydrogenase (quinone-8: 2 protons) (EC 1.2.2.1), encoded by Annotated_BL225C.CDS.10927 and Annotated_BL225C.CDS.10928 and Annotated_BL225C.CDS.10929 and Annotated_BL225C.CDS.10930.
- L-Phenylalanine [extracellular space] + H2O [cytosol] + ATP [cytosol] → H+ [cytosol] + Phosphate [cytosol] + ADP [cytosol] + L-Phenylalanine [cytosol]. L-phenylalanine ABC transport, encoded by Annotated_BL225C.CDS.8250 and Annotated_BL225C.CDS.8249 and Annotated_BL225C.CDS.8248 and Annotated_BL225C.CDS.8247.
- L-Tyrosine [extracellular space] + H2O [cytosol] + ATP [cytosol] → H+ [cytosol] + Phosphate [cytosol] + ADP [cytosol] + L-Tyrosine [cytosol]. L-tyrosine ABC transport, encoded by Annotated_BL225C.CDS.8250 and Annotated_BL225C.CDS.8249 and Annotated_BL225C.CDS.8248 and Annotated_BL225C.CDS.8247.
- Sucrose [extracellular space] + H2O [cytosol] + ATP [cytosol] → H+ [cytosol] + Phosphate [cytosol] + Sucrose [cytosol] + ADP [cytosol]. Sucrose ABC transport, encoded by (Annotated_BL225C.CDS.13062 and Annotated_BL225C.CDS.13061 and Annotated_BL225C.CDS.13060 and Annotated_BL225C.CDS.13059) or (Annotated_BL225C.CDS.7447 and Annotated_BL225C.CDS.7448 and Annotated_BL225C.CDS.7449 and Annotated_BL225C.CDS.7451).
- D-Fructose [extracellular space] + H2O [cytosol] + ATP [cytosol] → H+ [cytosol] + Phosphate [cytosol] + D-Fructose [cytosol] + ADP [cytosol]. D-fructose ABC transport, encoded by Annotated_BL225C.CDS.7259 and Annotated_BL225C.CDS.7260 and Annotated_BL225C.CDS.7261.
- L-Cysteine [extracellular space] + H2O [cytosol] + ATP [cytosol] → H+ [cytosol] + Phosphate [cytosol] + ADP [cytosol] + L-Cysteine [cytosol]. L-cysteine ABC transport, encoded by Annotated_BL225C.CDS.8250 and Annotated_BL225C.CDS.8249 and Annotated_BL225C.CDS.8248 and Annotated_BL225C.CDS.8247.
- Glycerol [extracellular space] + H2O [cytosol] + ATP [cytosol] → H+ [cytosol] + Phosphate [cytosol] + ADP [cytosol] + Glycerol [cytosol]. Glycerol ABC transport, encoded by Annotated_BL225C.CDS.9982 and Annotated_BL225C.CDS.9981 and Annotated_BL225C.CDS.9980 and Annotated_BL225C.CDS.9979 and Annotated_BL225C.CDS.9978 and Annotated_BL225C.CDS.9977.
- D-Alanine [extracellular space] + Na+ [extracellular space] → Na+ [cytosol] + D-Alanine [cytosol]. D-alanine:sodium symport, encoded by Annotated_BL225C.CDS.8878.
- N-Acetyl-D-glucosamine [extracellular space] → N-Acetyl-D-glucosamine [cytosol]. N-Acetyl-D-Glucosamine transport via diffusion, no gene assigned.
- Adenine [extracellular space] → Adenine [cytosol]. Adenine transport via diffusion, no gene assigned.
- Acetoacetate [extracellular space] → Acetoacetate [cytosol]. Acetoacetic Acid transport via diffusion, no gene assigned.
- Thymine [extracellular space] → Thymine [cytosol]. Thymine transport via diffusion, no gene assigned.
- Agmatine [extracellular space] + H2O [cytosol] + ATP [cytosol] → H+ [cytosol] + Phosphate [cytosol] + ADP [cytosol] + Agmatine [cytosol]. Agmatine ABC transport, encoded by Annotated_BL225C.CDS.9220 and Annotated_BL225C.CDS.9221 and Annotated_BL225C.CDS.9222 and Annotated_BL225C.CDS.9223.
- Glycogen [extracellular space] → Glycogen [cytosol]. Glycogen transport via diffusion, no gene assigned.
- CELB [extracellular space] + H2O [cytosol] + ATP [cytosol] → H+ [cytosol] + Phosphate [cytosol] + CELB [cytosol] + ADP [cytosol]. D-cellobiose ABC transport, encoded by Annotated_BL225C.CDS.8871 and Annotated_BL225C.CDS.8872 and Annotated_BL225C.CDS.8873 and Annotated_BL225C.CDS.8874.
- L-Lactate [extracellular space] → L-Lactate [cytosol]. L-Lactic Acid transport via diffusion, no gene assigned.
- L-Threonine [extracellular space] + H2O [cytosol] + ATP [cytosol] → H+ [cytosol] + Phosphate [cytosol] + ADP [cytosol] + L-Threonine [cytosol]. L-threonine ABC transport, encoded by Annotated_BL225C.CDS.8250 and Annotated_BL225C.CDS.8249 and Annotated_BL225C.CDS.8248 and Annotated_BL225C.CDS.8247.
- Aminoethanol [extracellular space] → Aminoethanol [cytosol]. 2-Aminoethanol transport via diffusion, no gene assigned.
- Adenosine [extracellular space] → Adenosine [cytosol]. Adenosine transport via diffusion, no gene assigned.
- Thymidine [extracellular space] → Thymidine [cytosol]. Thymidine transport via diffusion, no gene assigned.
- D-Arabinose [extracellular space] + H2O [cytosol] + ATP [cytosol] → H+ [cytosol] + Phosphate [cytosol] + ADP [cytosol] + D-Arabinose [cytosol]. D-arabinose ABC transport, encoded by Annotated_BL225C.CDS.11042 and Annotated_BL225C.CDS.11043 and Annotated_BL225C.CDS.11044 and Annotated_BL225C.CDS.11045.
- D-Glutamate [extracellular space] → D-Glutamate [cytosol]. D-glutamic acid transport via diffusion, no gene assigned.
- Methanamine [extracellular space] → Methanamine [cytosol]. Methylamine transport via diffusion, no gene assigned.
- Protocatechuate [extracellular space] + H2O [cytosol] + ATP [cytosol] → H+ [cytosol] + Phosphate [cytosol] + ADP [cytosol] + Protocatechuate [cytosol]. Protocatechuate ABC transport, encoded by Annotated_BL225C.CDS.13462 and Annotated_BL225C.CDS.13463 and Annotated_BL225C.CDS.13464 and Annotated_BL225C.CDS.13465 and Annotated_BL225C.CDS.13466.
- Guanine [extracellular space] → Guanine [cytosol]. Guanine transport via diffusion, no gene assigned.
- LACT [extracellular space] + H2O [cytosol] + ATP [cytosol] → H+ [cytosol] + Phosphate [cytosol] + ADP [cytosol] + LACT [cytosol]. alpha-D-lactose ABC transport, encoded by Annotated_BL225C.CDS.13375 and Annotated_BL225C.CDS.13374 and Annotated_BL225C.CDS.13373 and Annotated_BL225C.CDS.13371.
- L-Homoserine [extracellular space] + H2O [cytosol] + ATP [cytosol] → H+ [cytosol] + Phosphate [cytosol] + ADP [cytosol] + L-Homoserine [cytosol]. Homoserine ABC transport, encoded by Annotated_BL225C.CDS.7292 and unknown genes.
- Inosine [extracellular space] → Inosine [cytosol]. Inosine transport via diffusion, no gene assigned.
- Uridine [extracellular space] + H2O [cytosol] + ATP [cytosol] → H+ [cytosol] + Phosphate [cytosol] + ADP [cytosol] + Uridine [cytosol]. Uridine ABC transport, encoded by Annotated_BL225C.CDS.9413 and Annotated_BL225C.CDS.9415 and Annotated_BL225C.CDS.9416 and Annotated_BL225C.CDS.9417.
- Citrulline [extracellular space] + H2O [cytosol] + ATP [cytosol] → H+ [cytosol] + Phosphate [cytosol] + ADP [cytosol] + Citrulline [cytosol]. L-citrulline ABC transport, encoded by Annotated_BL225C.CDS.12711 and Annotated_BL225C.CDS.12710 and Annotated_BL225C.CDS.12709 and unknown gene.
- GLUM [extracellular space] + H2O [cytosol] + ATP [cytosol] → H+ [cytosol] + Phosphate [cytosol] + ADP [cytosol] + GLUM [cytosol]. D-glucosamine ABC transport, encoded by (Annotated_BL225C.CDS.12674 and Annotated_BL225C.CDS.12673 and Annotated_BL225C.CDS.12672 and Annotated_BL225C.CDS.12671) or (Annotated_BL225C.CDS.12668 and Annotated_BL225C.CDS.12665 and Annotated_BL225C.CDS.12664 and Annotated_BL225C.CDS.12663) or unknown gene.
- GABA [extracellular space] → GABA [cytosol]. gamma-Amino Butyric Acid transport via diffusion, no gene assigned.
- Urate [extracellular space] → Urate [cytosol]. Urate transport via diffusion, no gene assigned.
- Guanosine [extracellular space] → Guanosine [cytosol]. Guanosine transport via diffusion, no gene assigned.
- Histamine [extracellular space] → Histamine [cytosol]. Histamine transport via diffusion, no gene assigned.
- D-Mannitol [extracellular space] + H2O [cytosol] + ATP [cytosol] → H+ [cytosol] + Phosphate [cytosol] + ADP [cytosol] + D-Mannitol [cytosol]. D-mannitol ABC transport, encoded by Annotated_BL225C.CDS.9982 and Annotated_BL225C.CDS.9981 and Annotated_BL225C.CDS.9980 and Annotated_BL225C.CDS.9979 and Annotated_BL225C.CDS.9978 and Annotated_BL225C.CDS.9977.
- D-Aspartate [extracellular space] → D-Aspartate [cytosol]. D-aspartic acid transport via diffusion, no gene assigned.
- 5-Aminopentanoate [extracellular space] → 5-Aminopentanoate [cytosol]. 5-Aminovaleric acid transport via diffusion, no gene assigned.
- Cytidine [extracellular space] → Cytidine [cytosol]. Cytidine transport via diffusion, no gene assigned.
- Tyramine [extracellular space] → Tyramine [cytosol]. Tyramine transport via diffusion, no gene assigned.
- Formamide [extracellular space] → Formamide [cytosol]. Formamide transport via diffusion, no gene assigned.
- Melitose [extracellular space] + H2O [cytosol] + ATP [cytosol] → H+ [cytosol] + Phosphate [cytosol] + ADP [cytosol] + Melitose [cytosol]. D-raffinose ABC transport, encoded by Annotated_BL225C.CDS.13384 and Annotated_BL225C.CDS.13383 and Annotated_BL225C.CDS.13382 and Annotated_BL225C.CDS.13381.
- Phycite [extracellular space] + H2O [cytosol] + ATP [cytosol] → H+ [cytosol] + Phosphate [cytosol] + ADP [cytosol] + Phycite [cytosol]. I-erythritol ABC transport, encoded by Annotated_BL225C.CDS.9192 and Annotated_BL225C.CDS.9193 and Annotated_BL225C.CDS.9194 and Annotated_BL225C.CDS.9195 and Annotated_BL225C.CDS.9196.
- N-Acetyl-D-mannosamine [extracellular space] → N-Acetyl-D-mannosamine [cytosol]. N-Acetyl-D-mannosamine transport via diffusion, no gene assigned.
- D-Lysine [extracellular space] → D-Lysine [cytosol]. D-lysine transport via diffusion, no gene assigned.
- Sorbitol [extracellular space] + H2O [cytosol] + ATP [cytosol] → H+ [cytosol] + Phosphate [cytosol] + ADP [cytosol] + Sorbitol [cytosol]. D-sorbitol ABC transport, encoded by Annotated_BL225C.CDS.9192 and Annotated_BL225C.CDS.9193 and Annotated_BL225C.CDS.9194 and Annotated_BL225C.CDS.9195 and Annotated_BL225C.CDS.9196.
- D-Tagatose [extracellular space] + H2O [cytosol] + ATP [cytosol] → H+ [cytosol] + Phosphate [cytosol] + ADP [cytosol] + D-Tagatose [cytosol]. D-tagatose ABC transport, encoded by (Annotated_BL225C.CDS.10867 and Annotated_BL225C.CDS.10868 and Annotated_BL225C.CDS.10869 and Annotated_BL225C.CDS.10870) or (Annotated_BL225C.CDS.13682 and Annotated_BL225C.CDS.13681 and Annotated_BL225C.CDS.13680) or (Annotated_BL225C.CDS.12445 and Annotated_BL225C.CDS.12444 and Annotated_BL225C.CDS.12443).
- Ethylamine [extracellular space] → Ethylamine [cytosol]. Ethylamine transport via diffusion, no gene assigned.
- Gynesine [extracellular space] + H2O [cytosol] + ATP [cytosol] → H+ [cytosol] + Phosphate [cytosol] + ADP [cytosol] + Gynesine [cytosol]. Trigonelline ABC transport, encoded by Annotated_BL225C.CDS.11516 and Annotated_BL225C.CDS.11517 and Annotated_BL225C.CDS.11518 and Annotated_BL225C.CDS.11519.
- L-Fucose [extracellular space] + H2O [cytosol] + ATP [cytosol] → H+ [cytosol] + Phosphate [cytosol] + ADP [cytosol] + L-Fucose [cytosol]. L-fucose ABC transport, encoded by (Annotated_BL225C.CDS.10261 and Annotated_BL225C.CDS.10262 and Annotated_BL225C.CDS.10263) or (Annotated_BL225C.CDS.12704 and Annotated_BL225C.CDS.12703 and Annotated_BL225C.CDS.12702 and Annotated_BL225C.CDS.12701) or (Annotated_BL225C.CDS.12949 and Annotated_BL225C.CDS.12948 and Annotated_BL225C.CDS.12947) or (Annotated_BL225C.CDS.11042 and Annotated_BL225C.CDS.11043 and Annotated_BL225C.CDS.11044 and Annotated_BL225C.CDS.11045).
- (R)-3-Hydroxybutanoate [extracellular space] → (R)-3-Hydroxybutanoate [cytosol]. (R)-3-hydroxybutyric acid transport via diffusion, no gene assigned.
- N-Acetyl-D-chondrosamine [extracellular space] → N-Acetyl-D-chondrosamine [cytosol]. N-Acetyl-D-Galactosamine transport via diffusion, no gene assigned.
- trans-4-Hydroxy-L-proline [extracellular space] + H2O [cytosol] + ATP [cytosol] → H+ [cytosol] + Phosphate [cytosol] + ADP [cytosol] + trans-4-Hydroxy-L-proline [cytosol]. trans-4-hydroxy-L-proline ABC transport, encoded by Annotated_BL225C.CDS.13118 and Annotated_BL225C.CDS.13117 and Annotated_BL225C.CDS.13116 and Annotated_BL225C.CDS.13115.
- Salicin [extracellular space] + H2O [cytosol] + ATP [cytosol] → H+ [cytosol] + Phosphate [cytosol] + Salicin [cytosol] + ADP [cytosol]. Salicin ABC transport, encoded by Annotated_BL225C.CDS.8871 and Annotated_BL225C.CDS.8872 and Annotated_BL225C.CDS.8873 and Annotated_BL225C.CDS.8874.
- Stachyose [extracellular space] → Stachyose [cytosol]. Stachyose transport via diffusion, no gene assigned.
- Dulcose [extracellular space] + H2O [cytosol] + ATP [cytosol] → H+ [cytosol] + Phosphate [cytosol] + ADP [cytosol] + Dulcose [cytosol]. Dulcitol ABC transport, encoded by (Annotated_BL225C.CDS.9402 and Annotated_BL225C.CDS.9401 and Annotated_BL225C.CDS.9400 and Annotated_BL225C.CDS.9399) or (Annotated_BL225C.CDS.12445 and Annotated_BL225C.CDS.12444 and Annotated_BL225C.CDS.12443).
- Palatinose [extracellular space] + H2O [cytosol] + ATP [cytosol] → H+ [cytosol] + Phosphate [cytosol] + ADP [cytosol] + Palatinose [cytosol]. Palatinose ABC transport, encoded by Annotated_BL225C.CDS.13062 and Annotated_BL225C.CDS.13061 and Annotated_BL225C.CDS.13060 and Annotated_BL225C.CDS.13059.
- Xanthosine [extracellular space] → Xanthosine [cytosol]. Xanthosine transport via diffusion, no gene assigned.
- 5-Oxoproline [extracellular space] → 5-Oxoproline [cytosol]. L-Pyroglutamic Acid transport via diffusion, no gene assigned.
- D-Lyxitol [extracellular space] → D-Lyxitol [cytosol]. D-arabitol transport via diffusion, no gene assigned.
- D-Chondrosamine [extracellular space] + H2O [cytosol] + ATP [cytosol] → H+ [cytosol] + Phosphate [cytosol] + ADP [cytosol] + D-Chondrosamine [cytosol]. D-galactosamine ABC transport, encoded by (Annotated_BL225C.CDS.12674 and Annotated_BL225C.CDS.12673 and Annotated_BL225C.CDS.12672 and Annotated_BL225C.CDS.12671) or (Annotated_BL225C.CDS.12668 and Annotated_BL225C.CDS.12665 and Annotated_BL225C.CDS.12664 and Annotated_BL225C.CDS.12663).
- Epsilcapramine [extracellular space] → Epsilcapramine [cytosol]. 6-Aminocaproic acid transport via diffusion, no gene assigned.
- cis-4-Hydroxy-D-proline [extracellular space] + H2O [cytosol] + ATP [cytosol] → H+ [cytosol] + Phosphate [cytosol] + ADP [cytosol] + cis-4-Hydroxy-D-proline [cytosol]. cis-4-hydroxy-D-proline ABC transport, encoded by Annotated_BL225C.CDS.13118 and Annotated_BL225C.CDS.13117 and Annotated_BL225C.CDS.13116 and Annotated_BL225C.CDS.13115.
- D-Mannosamine [extracellular space] → D-Mannosamine [cytosol]. Mannosamine transport via diffusion, no gene assigned.
- Methyl beta-D-galactoside [extracellular space] + H2O [cytosol] + ATP [cytosol] → H+ [cytosol] + Phosphate [cytosol] + ADP [cytosol] + Methyl beta-D-galactoside [cytosol]. Methyl beta-D-galactopyranoside ABC transport, encoded by (Annotated_BL225C.CDS.12345 and Annotated_BL225C.CDS.12344 and Annotated_BL225C.CDS.12343) or (Annotated_BL225C.CDS.13375 and Annotated_BL225C.CDS.13374 and Annotated_BL225C.CDS.13373 and Annotated_BL225C.CDS.13371).
- Phenethylamine [extracellular space] → Phenethylamine [cytosol]. Phenylethylamine transport via diffusion, no gene assigned.
- Melibiose [extracellular space] + H2O [cytosol] + ATP [cytosol] → H+ [cytosol] + Phosphate [cytosol] + ADP [cytosol] + Melibiose [cytosol]. D-melibiose ABC transport, encoded by Annotated_BL225C.CDS.13384 and Annotated_BL225C.CDS.13383 and Annotated_BL225C.CDS.13382 and Annotated_BL225C.CDS.13381.
- Acetamide [extracellular space] → Acetamide [cytosol]. Acetamide transport via diffusion, no gene assigned.
- D-Psicose [extracellular space] + H2O [cytosol] + ATP [cytosol] → H+ [cytosol] + Phosphate [cytosol] + ADP [cytosol] + D-Psicose [cytosol]. Psicose ABC transport, encoded by Annotated_BL225C.CDS.12914 and Annotated_BL225C.CDS.12913 and Annotated_BL225C.CDS.12912 and Annotated_BL225C.CDS.12911.
- Biuret [extracellular space] → Biuret [cytosol]. Biuret transport via diffusion, no gene assigned.
- Lactulose [extracellular space] + H2O [cytosol] + ATP [cytosol] → H+ [cytosol] + Phosphate [cytosol] + ADP [cytosol] + Lactulose [cytosol]. Lactulose ABC transport, encoded by (Annotated_BL225C.CDS.12345 and Annotated_BL225C.CDS.12344 and Annotated_BL225C.CDS.12343) or (Annotated_BL225C.CDS.13375 and Annotated_BL225C.CDS.13374 and Annotated_BL225C.CDS.13373 and Annotated_BL225C.CDS.13371).
- Gentiobiose [extracellular space] + H2O [cytosol] + ATP [cytosol] → H+ [cytosol] + Phosphate [cytosol] + Gentiobiose [cytosol] + ADP [cytosol]. Gentiobiose ABC transport, encoded by Annotated_BL225C.CDS.8871 and Annotated_BL225C.CDS.8872 and Annotated_BL225C.CDS.8873 and Annotated_BL225C.CDS.8874.
- Dextrin [extracellular space] + H2O [cytosol] + ATP [cytosol] → H+ [cytosol] + Phosphate [cytosol] + ADP [cytosol] + Dextrin [cytosol]. Dextrin ABC transport, encoded by Annotated_BL225C.CDS.10200 and Annotated_BL225C.CDS.10201 and Annotated_BL225C.CDS.10202 and Annotated_BL225C.CDS.10203.
- Pectin [extracellular space] → Pectin [cytosol]. Pectin transport via diffusion, no gene assigned.
- b-Methyl-D-Glucoside [extracellular space] → b-Methyl-D-Glucoside [cytosol]. b-Methyl-D-Glucoside transport via diffusion, no gene assigned.
- Laminarin [extracellular space] → Laminarin [cytosol]. Laminarin transport via diffusion, no gene assigned.
- Ribitol [extracellular space] + H2O [cytosol] + ATP [cytosol] → H+ [cytosol] + Phosphate [cytosol] + ADP [cytosol] + Ribitol [cytosol]. Adonitol ABC transport, encoded by Annotated_BL225C.CDS.9192 and Annotated_BL225C.CDS.9193 and Annotated_BL225C.CDS.9194 and Annotated_BL225C.CDS.9195 and Annotated_BL225C.CDS.9196.
- L-Lyxitol [extracellular space] + H2O [cytosol] + ATP [cytosol] → H+ [cytosol] + Phosphate [cytosol] + ADP [cytosol] + L-Lyxitol [cytosol]. L-arabitol ABC transport, encoded by Annotated_BL225C.CDS.9192 and Annotated_BL225C.CDS.9193 and Annotated_BL225C.CDS.9194 and Annotated_BL225C.CDS.9195 and Annotated_BL225C.CDS.9196.

Subsystem: Transport